Metabolic pathways - Bacillus thuringiensis serovar konkukian 97-27 (part 5 of 8)
KEGG pathway btk01100
Organism: Bacillus thuringiensis serovar konkukian 97-27 (Prokaryotes > Bacteria > Bacilli > Bacillus)
Derived from the reference map by orthology, which does not show that the pathway is active here.

Isoleucine biosynthesis, pyruvate => 2-oxobutanoate (module M00535, partly present)
3) 2-Methylmaleate <=> D-erythro-3-Methylmalate. 2-Methylmaleate + H2O <=> D-erythro-3-Methylmalate (R03898, EC 4.2.1.35). Catalysed by 3-isopropylmalate/(R)-2-methylmalate dehydratase large subunit: leuC; 3-isopropylmalate/(R)-2-methylmalate dehydratase small subunit: leuD.
4) D-erythro-3-Methylmalate <=> 2-Oxobutanoate. 2-Oxobutanoate + CO2 + NADH + H+ <=> D-erythro-3-Methylmalate + NAD+ (R00994, EC 1.1.1.85). Catalysed by 3-isopropylmalate dehydrogenase: leuB.

Serine biosynthesis, glycerate-3P => serine (module M00020, partly present)
1) 3-Phospho-D-glycerate <=> 3-Phosphonooxypyruvate. 3-Phospho-D-glycerate + NAD+ <=> 3-Phosphonooxypyruvate + NADH + H+ (R01513, EC 1.1.1.95). Catalysed by D-3-phosphoglycerate dehydrogenase / 2-oxoglutarate reductase: serA (BT9727_3022).
2) 3-Phosphonooxypyruvate <=> O-Phospho-L-serine. O-Phospho-L-serine + 2-Oxoglutarate <=> 3-Phosphonooxypyruvate + L-Glutamate (R04173, EC 2.6.1.52). Catalysed by phosphoserine aminotransferase: serC (BT9727_3023).
3) O-Phospho-L-serine <=> L-Serine. Reaction R00582. No gene is listed for this step.

Acylglycerol degradation (module M00098, partly present)
1) Triacylglycerol <=> 1,2-Diacyl-sn-glycerol. Triacylglycerol + H2O <=> 1,2-Diacyl-sn-glycerol + Fatty acid (R02250, EC 3.1.1.3). Catalysed by triacylglycerol lipase: lipA (BT9727_2387), BT9727_4594.
2) 1,2-Diacyl-sn-glycerol <=> 1-Acylglycerol. 1,2-Diacyl-sn-glycerol + H2O <=> 1-Acylglycerol + Fatty acid (R02687, EC 3.1.1.3). Catalysed by triacylglycerol lipase: lipA, BT9727_4594.
3) 1-Acylglycerol <=> Glycerol. Reaction R01351. No gene is listed for this step.

Glycogen degradation, glycogen => glucose-6P (module M00855, partly present)
1) Starch <=> D-Glucose 1-phosphate. Starch + Orthophosphate <=> Amylose + D-Glucose 1-phosphate (R02111, EC 2.4.1.1). Catalysed by glycogen phosphorylase: glgP (BT9727_4595); pullulanase: pulA (BT9727_2498), amyX (BT9727_4434).
2) D-Glucose 1-phosphate <=> D-Glucose 6-phosphate (R08639, EC 5.4.2.2). Catalysed by phosphoglucomutase: manB (BT9727_4631).

Guanine ribonucleotide degradation, GMP => Urate (module M00959, partly present)
1) GMP <=> Guanosine. GMP + H2O <=> Guanosine + Orthophosphate (R01227, EC 3.1.3.5). Catalysed by 5'-nucleotidase: BT9727_3842, BT9727_4686; 5'-nucleotidase / UDP-sugar diphosphatase: ushA.
2) Guanosine <=> Guanine. Guanosine + Orthophosphate <=> Guanine + alpha-D-Ribose 1-phosphate (R02147, EC 2.4.2.1). Catalysed by purine-nucleoside phosphorylase: deoD; purine-nucleoside phosphorylase: deoD; purine-nucleoside/S-methyl-5'-thioadenosine phosphorylase / adenosine deaminase: BT9727_3643.
3) Guanine <=> Xanthine. Reaction R01676. No gene is listed for this step.
4) Xanthine <=> Urate. Reaction R02103 or R02107. No gene is listed for this step.

GDP-Man biosynthesis, Man => GDP-Man (module M01015, partly present)
1) D-Mannose <=> D-Mannose 6-phosphate. Reaction R01326. No gene is listed for this step.
2) D-Mannose 6-phosphate <=> D-Mannose 1-phosphate (R01818, EC 5.4.2.8). Catalysed by mannose-1-phosphate guanylyltransferase / phosphomannomutase: BT9727_4007.
3) D-Mannose 1-phosphate <=> GDP-mannose. GTP + D-Mannose 1-phosphate <=> Diphosphate + GDP-mannose (R00885, EC 2.7.7.13). Catalysed by mannose-1-phosphate guanylyltransferase / phosphomannomutase: BT9727_4007.

Further reactions
* (S)-Methylmalonyl-CoA <=> (R)-Methylmalonyl-CoA. (R)-Methylmalonyl-CoA <=> (S)-Methylmalonyl-CoA (R02765, EC 5.1.99.1). Catalysed by methylmalonyl-CoA/ethylmalonyl-CoA epimerase: BT9727_1752.
* Catechol <=> 2-Hydroxymuconate semialdehyde. Catechol + Oxygen <=> 2-Hydroxymuconate semialdehyde (R00816, EC 1.13.11.2). Catalysed by catechol 2,3-dioxygenase: BT9727_3290, BT9727_4093.
* 2-Hydroxymuconate <=> gamma-Oxalocrotonate (R03966, EC 5.3.2.6). Catalysed by 4-oxalocrotonate tautomerase: BT9727_5057.
* Acetaldehyde <=> Acetyl-CoA. Acetaldehyde + CoA + NAD+ <=> Acetyl-CoA + NADH + H+ (R00228, EC 1.2.1.10). Catalysed by acetaldehyde dehydrogenase / alcohol dehydrogenase: BT9727_4104.
* 4-Methylcatechol <=> 2-Hydroxy-5-methyl-cis,cis-muconic semialdehyde. 4-Methylcatechol + Oxygen <=> 2-Hydroxy-5-methyl-cis,cis-muconic semialdehyde (R05295, EC 1.13.11.2). Catalysed by catechol 2,3-dioxygenase: BT9727_3290, BT9727_4093.
* 2-Hydroxy-5-methyl-cis,cis-muconate <=> 2-Oxo-5-methyl-cis-muconate (R05389, EC 5.3.2.6). Catalysed by 4-oxalocrotonate tautomerase: BT9727_5057.
* 3-Oxo-OPC8-CoA <=> OPC6-CoA. OPC6-CoA + Acetyl-CoA <=> CoA + 3-Oxo-OPC8-CoA (R07891, EC 2.3.1.16). Catalysed by acetyl-CoA acyltransferase: acaB.
* 3-Oxo-OPC6-CoA <=> OPC4-CoA. OPC4-CoA + Acetyl-CoA <=> CoA + 3-Oxo-OPC6-CoA (R07895, EC 2.3.1.16). Catalysed by acetyl-CoA acyltransferase: acaB.
* 3-Oxo-OPC4-CoA <=> (+)-7-Isojasmonic acid CoA. (+)-7-Isojasmonic acid CoA + Acetyl-CoA <=> CoA + 3-Oxo-OPC4-CoA (R07899, EC 2.3.1.16). Catalysed by acetyl-CoA acyltransferase: acaB.
* Pyruvate <=> Oxaloacetate. ATP + Pyruvate + HCO3- <=> ADP + Orthophosphate + Oxaloacetate (R00344, EC 6.4.1.1). Catalysed by pyruvate carboxylase: pyc (BT9727_3690).
* Acetoacetyl-CoA <=> (R)-3-Hydroxybutanoyl-CoA. (R)-3-Hydroxybutanoyl-CoA + NADP+ <=> Acetoacetyl-CoA + NADPH + H+ (R01977, EC 1.1.1.36). Catalysed by acetoacetyl-CoA reductase: phaB (BT9727_1207).
* (R)-3-Hydroxybutanoyl-CoA <=> Crotonoyl-CoA. (R)-3-Hydroxybutanoyl-CoA <=> Crotonoyl-CoA + H2O (R03027, EC 4.2.1.55). Catalysed by 3-hydroxybutyryl-CoA dehydratase: crt (BT9727_1203).
* (2S)-Ethylmalonyl-CoA <=> (2R)-Ethylmalonyl-CoA (R09979, EC 5.1.99.1). Catalysed by methylmalonyl-CoA/ethylmalonyl-CoA epimerase: BT9727_1752.
* 2-Oxoglutarate <=> L-Glutamate. L-Glutamate + NADP+ + H2O <=> 2-Oxoglutarate + Ammonia + NADPH + H+ (R00248, EC 1.4.1.13). Catalysed by glutamate synthase (NADPH) large chain: gltB (BT9727_0441).
* D-Erythrose 4-phosphate + Glycerone phosphate <=> Sedoheptulose 1,7-bisphosphate. Sedoheptulose 1,7-bisphosphate <=> Glycerone phosphate + D-Erythrose 4-phosphate (R01829, EC 4.1.2.13). Catalysed by fructose-bisphosphate aldolase, class II: fbaA, BT9727_5019.
* 5-Aminopentanoate <=> 5-Oxopentanoate. 5-Aminopentanoate + 2-Oxoglutarate <=> 5-Oxopentanoate + L-Glutamate (R02274, EC 2.6.1.48). Catalysed by 4-aminobutyrate aminotransferase / (S)-3-amino-2-methylpropionate transaminase / 5-aminovalerate transaminase: gabT.
* 5-Oxopentanoate <=> Glutarate. 5-Oxopentanoate + NAD+ + H2O <=> Glutarate + NADH + H+ (R02401, EC 1.2.1.20). Catalysed by succinate-semialdehyde dehydrogenase / glutarate-semialdehyde dehydrogenase: gadD, gabD.
* L-Lysine <=> D-Lysine (R00460, EC 5.1.1.10). Catalysed by amino-acid racemase: racD (BT9727_2007), BT9727_4485.
* Hydroxypyruvate <=> D-Glycerate. D-Glycerate + NAD+ <=> Hydroxypyruvate + NADH + H+ (R01388, EC 1.1.1.81). Catalysed by glyoxylate/hydroxypyruvate/2-ketogluconate reductase: BT9727_4613.
* D-Glycerate <=> 2-Phospho-D-glycerate. D-Glycerate + ATP <=> 2-Phospho-D-glycerate + ADP (R08572, EC 2.7.1.165). Catalysed by glycerate 2-kinase: garK (BT9727_0148).
* 2-Phosphoglycolate <=> Glycolate. 2-Phosphoglycolate + H2O <=> Glycolate + Orthophosphate (R01334, EC 3.1.3.18). Catalysed by phosphoglycolate phosphatase: BT9727_0292, gph (BT9727_2004), gph (BT9727_2015).
* Glycolate + Oxygen <=> Glyoxylate + Hydrogen peroxide (R00475, EC 1.1.3.15). Catalysed by glycolate dehydrogenase FAD-linked subunit: glcD (BT9727_1188); glycolate dehydrogenase iron-sulfur subunit: glcF (BT9727_1187).
* Hydroxypyruvate <=> D-Glycerate. D-Glycerate + NADP+ <=> Hydroxypyruvate + NADPH + H+ (R01392, EC 1.1.1.79, 1.1.1.81). Catalysed by glyoxylate/hydroxypyruvate/2-ketogluconate reductase: BT9727_4613.
* Uridine <=> alpha-D-Ribose 1-phosphate. Uridine + Orthophosphate <=> Uracil + alpha-D-Ribose 1-phosphate (R01876, EC 2.4.2.2). Catalysed by pyrimidine-nucleoside phosphorylase: pyn (BT9727_1734), pdp (BT9727_3826).
* D-Ribulose 1-phosphate <=> Glycerone phosphate. D-Ribulose 1-phosphate <=> Glycerone phosphate + Glycolaldehyde (R12696, EC 4.1.2.17). Catalysed by L-fuculose-phosphate aldolase: fucA (BT9727_0317).
* 2-Methoxy-6-all-trans-polyprenyl-1,4-benzoquinol <=> 5-Methoxy-2-methyl-3-(all-trans-polyprenyl)benzene-1,4-diol. S-Adenosyl-L-methionine + 2-Methoxy-6-all-trans-polyprenyl-1,4-benzoquinol <=> S-Adenosyl-L-homocysteine + 5-Methoxy-2-methyl-3-(all-trans-polyprenyl)benzene-1,4-diol (R09737, EC 2.1.1.201). Catalysed by demethylmenaquinone methyltransferase / 2-methoxy-6-polyprenyl-1,4-benzoquinol methylase: menG.
* UDP-glucose <=> UDP-glucuronate. UDP-glucose + H2O + 2 NAD+ <=> UDP-glucuronate + 2 NADH + 2 H+ (R00286, EC 1.1.1.22). Catalysed by UDPglucose 6-dehydrogenase: ugd (BT9727_4879).
* Cob(II)yrinate a,c diamide <=> Adenosyl cobyrinate a,c diamide. 2 ATP + 2 Cob(II)yrinate a,c diamide + [Reduced NADPH---hemoprotein reductase] <=> 2 Triphosphate + 2 Adenosyl cobyrinate a,c diamide + [Oxidized NADPH---hemoprotein reductase] (R12184, EC 2.5.1.17). Catalysed by cob(I)alamin adenosyltransferase: yvqK (BT9727_1361).
* (3S)-3-Hydroxyadipyl-CoA <=> 3-Oxoadipyl-CoA. (3S)-3-Hydroxyadipyl-CoA + NAD+ <=> 3-Oxoadipyl-CoA + NADH + H+ (R06941, EC 1.1.1.157). Catalysed by 3-hydroxybutyryl-CoA dehydrogenase: hbd (BT9727_5027).
* 3-Oxoadipyl-CoA <=> Succinyl-CoA. Succinyl-CoA + Acetyl-CoA <=> CoA + 3-Oxoadipyl-CoA (R00829, EC 2.3.1.16). Catalysed by acetyl-CoA acyltransferase: acaB.
* L-Galactose <=> L-Galactono-1,4-lactone. L-Galactose + NAD+ <=> L-Galactono-1,4-lactone + NADH + H+ (R07675, EC 1.1.1.122). Catalysed by D-threo-aldose 1-dehydrogenase: fdh (BT9727_3188).
* Oxaloacetate <=> L-Aspartate. L-Aspartate + 2-Oxoglutarate <=> Oxaloacetate + L-Glutamate (R00355, EC 2.6.1.1). Catalysed by aspartate aminotransferase: aspB.
* N-Acetyl-L-citrulline <=> L-Citrulline. N-Acetyl-L-citrulline + H2O <=> Acetate + L-Citrulline (R09107, EC 3.5.1.16). Catalysed by acetylornithine deacetylase: argE.
* Anthraniloyl-CoA <=> 2-Methylquinolin-4-ol. Anthraniloyl-CoA + 2 Malonyl-CoA <=> 2-Methylquinolin-4-ol + 3 CO2 + 3 CoA (R12049, EC 2.3.1.-). Catalysed by acyl carrier protein: acpA (BT9727_3591).
* Indoleglycerol phosphate <=> Indole. Indoleglycerol phosphate <=> Indole + D-Glyceraldehyde 3-phosphate (R02340, EC 4.2.1.20). Catalysed by tryptophan synthase alpha chain: trpA; tryptophan synthase beta chain: trpB.
* 2,3,4,5-Tetrahydrodipicolinate <=> LL-2,6-Diaminoheptanedioate. LL-2,6-Diaminoheptanedioate + 2-Oxoglutarate <=> 2,3,4,5-Tetrahydrodipicolinate + L-Glutamate + H2O (R07613, EC 2.6.1.83). Catalysed by LL-diaminopimelate aminotransferase: aspB (BT9727_2650).
* Acetate <=> Acetyl-CoA. ATP + Acetate + CoA <=> AMP + Diphosphate + Acetyl-CoA (R00235, EC 6.2.1.1). Catalysed by acetyl-CoA synthetase: acs (BT9727_2333), acsA (BT9727_4379), acsA (BT9727_4394).
* 5,10-Methylenetetrahydrofolate <=> 5-Methyltetrahydrofolate. 5-Methyltetrahydrofolate + NAD+ <=> 5,10-Methylenetetrahydrofolate + NADH + H+ (R07168, EC 1.5.1.54). Catalysed by methionine synthase / methylenetetrahydrofolate reductase (NADH): metE.
* 2-Oxo-3-hydroxy-4-phosphobutanoate <=> O-Phospho-4-hydroxy-L-threonine. O-Phospho-4-hydroxy-L-threonine + 2-Oxoglutarate <=> 2-Oxo-3-hydroxy-4-phosphobutanoate + L-Glutamate (R05085, EC 2.6.1.52). Catalysed by phosphoserine aminotransferase: serC.
* L-4-Hydroxyphenylglycine + L-Arginine + L-Serine <=> Nocardicin G. 5 ATP + 3 L-4-Hydroxyphenylglycine + L-Arginine + L-Serine + H2O <=> 5 AMP + 5 Diphosphate + Nocardicin G + L-4-Hydroxyphenylglycyl-L-arginine (R10880). Catalysed by MbtH protein: mbtH (BT9727_2148).
* 2-Dehydro-3-deoxy-D-gluconate <=> 2-Dehydro-3-deoxy-6-phospho-D-gluconate. ATP + 2-Dehydro-3-deoxy-D-gluconate <=> ADP + 2-Dehydro-3-deoxy-6-phospho-D-gluconate (R01541, EC 2.7.1.45). Catalysed by 2-dehydro-3-deoxygluconokinase: kdgK (BT9727_4577).
* D-Glyceraldehyde 3-phosphate <=> 3-Phospho-D-glycerate. D-Glyceraldehyde 3-phosphate + NADP+ + H2O <=> 3-Phospho-D-glycerate + NADPH + H+ (R01058, EC 1.2.1.9). Catalysed by glyceraldehyde-3-phosphate dehydrogenase (NADP+): gapN (BT9727_0757).
* Thiamin monophosphate <=> Thiamine. Thiamin monophosphate + H2O <=> Thiamine + Orthophosphate (R02135, EC 3.1.3.1, 3.1.3.100). Catalysed by alkaline phosphatase: phoB, BT9727_4082; ribosome biogenesis GTPase / thiamine phosphate phosphatase: yloQ (BT9727_1836), BT9727_3602.
* Thiamine <=> Thiamin diphosphate. ATP + Thiamine <=> AMP + Thiamin diphosphate (R00619, EC 2.7.6.2). Catalysed by thiamine pyrophosphokinase: BT9727_3600.
* 2-trans,6-trans-Farnesal <=> Farnesoic acid. 2-trans,6-trans-Farnesal + NAD+ + H2O <=> Farnesoic acid + NADH + H+ (R08146, EC 1.2.1.3). Catalysed by aldehyde dehydrogenase (NAD+): BT9727_1176, aldA, dhaS.
* L-Threonine <=> 2-Oxobutanoate. L-Threonine <=> 2-Oxobutanoate + Ammonia (R00996, EC 4.3.1.19). Catalysed by threonine dehydratase: ilvA (BT9727_1695), tdcB (BT9727_2260).
* 7,8-Dihydroneopterin 3'-triphosphate <=> 6-Pyruvoyltetrahydropterin. 7,8-Dihydroneopterin 3'-triphosphate <=> 6-Pyruvoyltetrahydropterin + Triphosphate (R04286, EC 4.2.3.12). Catalysed by 6-pyruvoyltetrahydropterin/6-carboxytetrahydropterin synthase: ygcM.
* (2S)-3-Sulfolactaldehyde <=> (S)-3-Sulfolactate. (2S)-3-Sulfolactaldehyde + NADP+ + H2O <=> (S)-3-Sulfolactate + NADPH + H+ (R11678, EC 1.2.1.97). Catalysed by 3-sulfolactaldehyde dehydrogenase: gabD.
* Ammonia <=> L-Glutamine. ATP + L-Glutamate + Ammonia <=> ADP + Orthophosphate + L-Glutamine (R00253, EC 6.3.1.2). Catalysed by glutamine synthetase: glnA (BT9727_3449).
* (2R)-3-Sulfolactate <=> 3-Sulfopyruvate. (2R)-3-Sulfolactate + NAD+ <=> 3-Sulfopyruvate + NADH + H+ (R07136, EC 1.1.1.37). Catalysed by malate dehydrogenase: mdh.
* L-Arginine <=> L-Ornithine + Urea. L-Arginine + H2O <=> L-Ornithine + Urea (R00551, EC 3.5.3.1). Catalysed by arginase: rocF (BT9727_0149).
* Propanoyl-CoA <=> Propenoyl-CoA. Electron-transferring flavoprotein + Propanoyl-CoA <=> Reduced electron-transferring flavoprotein + Propenoyl-CoA (R04432, EC 1.3.8.1). Catalysed by butyryl-CoA dehydrogenase: BT9727_5025.
* 3-Oxopropanoate <=> Acetyl-CoA. 3-Oxopropanoate + CoA + NAD+ <=> Acetyl-CoA + CO2 + NADH + H+ (R00705, EC 1.2.1.18, 1.2.1.27). Catalysed by malonate-semialdehyde dehydrogenase (acetylating) / methylmalonate-semialdehyde dehydrogenase: mmsA (BT9727_2130), iolA (BT9727_2297).
* 3-Oxopropanoate <=> Acetyl-CoA. 3-Oxopropanoate + CoA + NADP+ <=> Acetyl-CoA + CO2 + NADPH + H+ (R00706, EC 1.2.1.18). Catalysed by malonate-semialdehyde dehydrogenase (acetylating) / methylmalonate-semialdehyde dehydrogenase: mmsA, iolA.
* O-Phospho-L-homoserine <=> L-Threonine. O-Phospho-L-homoserine + H2O <=> L-Threonine + Orthophosphate (R01466, EC 4.2.3.1). Catalysed by threonine synthase: thrC (BT9727_1800).
* Acetoacetate <=> (R)-3-Hydroxybutanoate. (R)-3-Hydroxybutanoate + NAD+ <=> Acetoacetate + NADH + H+ (R01361, EC 1.1.1.30). Catalysed by 3-hydroxybutyrate dehydrogenase: BT9727_3773.
* L-Serine <=> Pyruvate. L-Serine <=> Pyruvate + Ammonia (R00220, EC 4.3.1.17, 4.3.1.19). Catalysed by L-serine dehydratase: sdhA (BT9727_3884), sdhB (BT9727_3885); threonine dehydratase: ilvA, tdcB.
* 3-Aminopropanal <=> beta-Alanine. 3-Aminopropanal + NAD+ + H2O <=> beta-Alanine + NADH + H+ (R00904, EC 1.2.1.3). Catalysed by aldehyde dehydrogenase (NAD+): BT9727_1176, aldA, dhaS.
* 8-Amino-7-(carboxyamino)nonanoate <=> Dethiobiotin. 8-Amino-7-(carboxyamino)nonanoate + ATP <=> Dethiobiotin + ADP + Orthophosphate (R12934, EC 6.3.3.3). Catalysed by dethiobiotin synthetase: bioD.
* Decaprenol phosphate + UDP-N-acetyl-D-glucosamine <=> GlcNAc-pyrophosphoryldecaprenol. UDP-N-acetyl-D-glucosamine + Decaprenol phosphate <=> UMP + GlcNAc-pyrophosphoryldecaprenol (R12075, EC 2.7.8.35). Catalysed by UDP-GlcNAc:undecaprenyl-phosphate/decaprenyl-phosphate GlcNAc-1-phosphate transferase: BT9727_4880.
* S-Adenosyl-L-methionine <=> S-Adenosyl-L-homocysteine. S-Adenosyl-L-methionine + DNA cytosine <=> S-Adenosyl-L-homocysteine + 5-Methylcytosine in DNA (R04858, EC 2.1.1.37). Catalysed by DNA (cytosine-5)-methyltransferase 1: ddeI (BT9727_0840), hpaII (BT9727_0841), pBT9727_0058.
* 1D-myo-Inositol 3-phosphate <=> myo-Inositol. 1D-myo-Inositol 3-phosphate + H2O <=> myo-Inositol + Orthophosphate (R01187, EC 3.1.3.25). Catalysed by myo-inositol-1(or 4)-monophosphatase: suhB (BT9727_3703).
* Glycerone <=> Glycerone phosphate. ATP + Glycerone <=> ADP + Glycerone phosphate (R01011, EC 2.7.1.29). Catalysed by triose/dihydroxyacetone kinase / FAD-AMP lyase (cyclizing): dhaL (BT9727_0887), dhaL (BT9727_0889).
* UDP-alpha-D-galactose <=> UDP-glucose. UDP-glucose <=> UDP-alpha-D-galactose (R00291, EC 5.1.3.2). Catalysed by UDP-glucose 4-epimerase: galE (BT9727_0248), galE (BT9727_0249), galE, galE (BT9727_4945), galE (BT9727_5131).
* 1-Acyl-sn-glycerol 3-phosphate <=> Phosphatidate. Phosphatidate + CoA <=> 1-Acyl-sn-glycerol 3-phosphate + Acyl-CoA (R02241, EC 2.3.1.51). Catalysed by 1-acyl-sn-glycerol-3-phosphate acyltransferase: BT9727_0193, plsC (BT9727_2026).
* [Lipoyl-carrier protein E2]-N6-octanoyl-L-lysine <=> Enzyme N6-(dihydrolipoyl)lysine. [Lipoyl-carrier protein E2]-N6-octanoyl-L-lysine + [Fe-S] cluster scaffold protein carrying a [4Fe-4S]2+ cluster + 2 S-Adenosyl-L-methionine + 2 Reduced [2Fe-2S] ferredoxin + 8 H+ <=> Enzyme N6-(dihydrolipoyl)lysine + [Fe-S] cluster scaffold protein + 2 Hydrogen sulfide + 4 Fe2+ + 2 L-Methionine + 2 5'-Deoxyadenosine + 2 Oxidized [2Fe-2S] ferredoxin (R12423, EC 2.8.1.8). Catalysed by lipoyl synthase: lipA.
* 2,5-Dioxopentanoate <=> 2-Oxoglutarate. 2,5-Dioxopentanoate + NADP+ + H2O <=> 2-Oxoglutarate + NADPH + H+ (R00264, EC 1.2.1.3). Catalysed by aldehyde dehydrogenase (NAD+): BT9727_1176, aldA, dhaS.
* 1,6-Anhydro-N-acetyl-beta-muramate <=> N-Acetylmuramic acid 6-phosphate. ATP + 1,6-Anhydro-N-acetyl-beta-muramate + H2O <=> ADP + N-Acetylmuramic acid 6-phosphate (R12755, EC 2.7.1.170). Catalysed by anhydro-N-acetylmuramic acid kinase: BT9727_2256.
* dTDP-4-amino-4,6-dideoxy-D-glucose <=> dTDP-4-acetamido-4,6-dideoxy-D-glucose. Acetyl-CoA + dTDP-4-amino-4,6-dideoxy-D-glucose <=> CoA + dTDP-4-acetamido-4,6-dideoxy-D-glucose (R10174, EC 2.3.1.209). Catalysed by dTDP-4-amino-4,6-dideoxy-D-glucose acyltransferase: vioB (BT9727_3282).
* Chorismate <=> Prephenate (R01715, EC 5.4.99.5). Catalysed by 3-deoxy-7-phosphoheptulonate synthase / chorismate mutase: aroA.
* Prephenate <=> Phenylpyruvate. Prephenate <=> Phenylpyruvate + H2O + CO2 (R01373, EC 4.2.1.51). Catalysed by prephenate dehydratase: pheA (BT9727_4168).
* Phenylpyruvate <=> L-Phenylalanine. L-Phenylalanine + 2-Oxoglutarate <=> Phenylpyruvate + L-Glutamate (R00694, EC 2.6.1.1, 2.6.1.9). Catalysed by aspartate aminotransferase: aspB; histidinol-phosphate aminotransferase: hisC.
* Prephenate <=> 3-(4-Hydroxyphenyl)pyruvate. Prephenate + NAD+ <=> 3-(4-Hydroxyphenyl)pyruvate + CO2 + NADH + H+ (R01728, EC 1.3.1.12). Catalysed by prephenate dehydrogenase: tyrA (BT9727_2695).
* alpha-D-Glucose 6-phosphate <=> D-Glucose 1-phosphate. D-Glucose 1-phosphate <=> alpha-D-Glucose 6-phosphate (R00959, EC 5.4.2.2). Catalysed by phosphoglucomutase: manB.
* Fe-coproporphyrin III <=> Heme. Fe-coproporphyrin III + 2 S-Adenosyl-L-methionine <=> Heme + 2 CO2 + 2 5'-Deoxyadenosine + 2 L-Methionine (R12002, EC 1.3.98.6). Catalysed by AdoMet-dependent heme synthase: BT9727_1713.
* L-Ornithine <=> D-Ornithine (R00672, EC 5.1.1.10). Catalysed by amino-acid racemase: racD, BT9727_4485.
* L-Arogenate <=> L-Phenylalanine. L-Arogenate <=> L-Phenylalanine + H2O + CO2 (R00691, EC 4.2.1.51). Catalysed by prephenate dehydratase: pheA.
* L-Glutamate 5-semialdehyde <=> L-Glutamate. L-Glutamate 5-semialdehyde + NADP+ + H2O <=> L-Glutamate + NADPH + H+ (R13148, EC 1.2.1.88). Catalysed by 1-pyrroline-5-carboxylate dehydrogenase: rocA (BT9727_0279).
* Nitrate <=> Nitrite. Nitrate + Hydroquinone <=> Nitrite + Quinone + H2O (R09497, EC 1.7.5.1). Catalysed by nitrate reductase / nitrite oxidoreductase, alpha subunit: narG; nitrate reductase / nitrite oxidoreductase, beta subunit: narH; nitrate reductase gamma subunit: narI.
* Hexadecanoic acid <=> Palmitoyl-CoA. ATP + Hexadecanoic acid + CoA <=> AMP + Palmitoyl-CoA + Diphosphate (R01280, EC 6.2.1.3). Catalysed by long-chain-fatty-acid---CoA ligase: fadD (BT9727_1003), lcfA (BT9727_4261).
* Ubiquinone + NADH + H+ => Ubiquinol + NAD+. Ubiquinone + NADH + H+ + 4 H+ <=> Ubiquinol + NAD+ + 4 H+ (R11945, EC 7.1.1.2). Catalysed by NADH-quinone oxidoreductase subunit A: nuoA (BT9727_4982); NADH-quinone oxidoreductase subunit B: nuoB (BT9727_4981); NADH-quinone oxidoreductase subunit C: nuoC (BT9727_4980); NADH-quinone oxidoreductase subunit D: nuoD (BT9727_4979); NADH-quinone oxidoreductase subunit H: nuoH (BT9727_4978); NADH-quinone oxidoreductase subunit I: nuoI (BT9727_4977); NADH-quinone oxidoreductase subunit J: nuoJ (BT9727_4976); NADH-quinone oxidoreductase subunit K: nuoK (BT9727_4975); NADH-quinone oxidoreductase subunit L: nuoL (BT9727_4974); NADH-quinone oxidoreductase subunit M: nuoM (BT9727_4973); NADH-quinone oxidoreductase subunit N: nuoN (BT9727_4972).
* D-Ribose 5-phosphate <=> 5-Phospho-alpha-D-ribose 1-diphosphate. ATP + D-Ribose 5-phosphate <=> AMP + 5-Phospho-alpha-D-ribose 1-diphosphate (R01049, EC 2.7.6.1). Catalysed by ribose-phosphate pyrophosphokinase: prs (BT9727_0045).
* D-Ribose 5-phosphate + D-Glyceraldehyde 3-phosphate + L-Glutamine <=> Pyridoxal phosphate. D-Ribose 5-phosphate + D-Glyceraldehyde 3-phosphate + L-Glutamine <=> Pyridoxal phosphate + L-Glutamate + 3 H2O + Orthophosphate (R10089, EC 4.3.3.6). Catalysed by pyridoxal 5'-phosphate synthase pdxS subunit: pdx1 (BT9727_0011); pyridoxal 5'-phosphate synthase pdxT subunit: guaA (BT9727_0012).
* 2-Oxoadipate <=> Glutaryl-CoA. 2-Oxoadipate + CoA + NAD+ <=> Glutaryl-CoA + CO2 + NADH + H+ (R01933, EC 1.2.1.-). Catalysed by dihydrolipoyl dehydrogenase: acoL, pdhD, bfmbC; 2-oxoglutarate dehydrogenase E2 component (dihydrolipoamide succinyltransferase): odhB.
* Malonyl-[acyl-carrier protein] + Hexadecanoyl-[acp] <=> 3-Oxostearoyl-[acp]. Hexadecanoyl-[acp] + Malonyl-[acyl-carrier protein] <=> 3-Oxostearoyl-[acp] + Acyl-carrier protein + CO2 (R07762, EC 2.3.1.179). Catalysed by 3-oxoacyl-[acyl-carrier-protein] synthase II: fabF.
* 3-Oxostearoyl-[acp] <=> (3R)-3-Hydroxyoctadecanoyl-[acyl-carrier protein]. 3-Oxostearoyl-[acp] + NADPH + H+ <=> (3R)-3-Hydroxyoctadecanoyl-[acyl-carrier protein] + NADP+ (R07763, EC 1.1.1.100). Catalysed by 3-oxoacyl-[acyl-carrier protein] reductase: BT9727_0164, BT9727_1689, ydfG, BT9727_3125, BT9727_3169, BT9727_3314, fabG.
* (3R)-3-Hydroxyoctadecanoyl-[acyl-carrier protein] <=> (2E)-Octadecenoyl-[acp]. (3R)-3-Hydroxyoctadecanoyl-[acyl-carrier protein] <=> (2E)-Octadecenoyl-[acp] + H2O (R07764, EC 2.3.1.-, 4.2.1.-). Catalysed by 3-hydroxyacyl-[acyl-carrier-protein] dehydratase: fabZ.
* (2E)-Octadecenoyl-[acp] <=> Octadecanoyl-[acyl-carrier protein]. (2E)-Octadecenoyl-[acp] + NADH + H+ <=> Octadecanoyl-[acyl-carrier protein] + NAD+ (R07765, EC 1.3.1.9). Catalysed by enoyl-[acyl-carrier protein] reductase I: fabI.
* Octanoic acid <=> [Lipoyl-carrier protein E2]-N6-octanoyl-L-lysine. ATP + Octanoic acid + Lipoyl-carrier protein E2 <=> [Lipoyl-carrier protein E2]-N6-octanoyl-L-lysine + AMP + Diphosphate (R12429, EC 6.3.1.20). Catalysed by lipoate---protein ligase: lplA (BT9727_1001).
* Retinol <=> Retinal. Retinol + NAD+ <=> Retinal + NADH + H+ (R02124, EC 1.1.1.1). Catalysed by alcohol dehydrogenase: BT9727_0165, gbsB (BT9727_2006), adhB (BT9727_2367), BT9727_3273; S-(hydroxymethyl)glutathione dehydrogenase / alcohol dehydrogenase: adhB (BT9727_2881); alcohol dehydrogenase, propanol-preferring: adhB (BT9727_2050).
* CoA <=> Acyl-carrier protein. CoA + Apo-[acyl-carrier protein] <=> Adenosine 3',5'-bisphosphate + Acyl-carrier protein (R01625, EC 2.7.8.7, 2.7.8.-). Catalysed by holo-[acyl-carrier protein] synthase: acpS (BT9727_0222); 4'-phosphopantetheinyl transferase: sfp (BT9727_2150).
* Butanoyl-CoA <=> Acetoacetyl-CoA. Butanoyl-CoA + Acetoacetate <=> Butanoic acid + Acetoacetyl-CoA (R01365, EC 2.8.3.9). Catalysed by acetate CoA/acetoacetate CoA-transferase alpha subunit: atoD (BT9727_2078); acetate CoA/acetoacetate CoA-transferase beta subunit: atoA (BT9727_2079).
* Acetoacetyl-CoA <=> Acetoacetate. Acetoacetyl-CoA + Acetate <=> Acetoacetate + Acetyl-CoA (R01359, EC 2.8.3.8). Catalysed by acetate CoA/acetoacetate CoA-transferase alpha subunit: atoD; acetate CoA/acetoacetate CoA-transferase beta subunit: atoA.
* Acetoacetyl-CoA <=> (S)-3-Hydroxybutanoyl-CoA. (S)-3-Hydroxybutanoyl-CoA + NADP+ <=> Acetoacetyl-CoA + NADPH + H+ (R01976, EC 1.1.1.157). Catalysed by 3-hydroxybutyryl-CoA dehydrogenase: hbd.
* (R)-3-Hydroxybutanoyl-CoA <=> Poly-beta-hydroxybutyrate. n (R)-3-Hydroxybutanoyl-CoA <=> Poly-beta-hydroxybutyrate + n CoA (R04254, EC 2.3.1.304). Catalysed by poly[(R)-3-hydroxyalkanoate] polymerase subunit PhaC: phaC (BT9727_1208).
* 3-Oxopropanoate <=> beta-Alanine. beta-Alanine + 2-Oxoglutarate <=> 3-Oxopropanoate + L-Glutamate (R00908, EC 2.6.1.19). Catalysed by 4-aminobutyrate aminotransferase / (S)-3-amino-2-methylpropionate transaminase / 5-aminovalerate transaminase: gabT.
* Propanoyl-CoA <=> Propanoyl phosphate. Propanoyl-CoA + Orthophosphate <=> Propanoyl phosphate + CoA (R00921, EC 2.3.1.8). Catalysed by phosphate acetyltransferase: pta.
* Propanoyl-CoA <=> 2-Methylacetoacetyl-CoA. Propanoyl-CoA + Acetyl-CoA <=> CoA + 2-Methylacetoacetyl-CoA (R00927, EC 2.3.1.16). Catalysed by acetyl-CoA acyltransferase: acaB.
* Propanoyl-CoA <=> Enzyme N6-(S-propyldihydrolipoyl)lysine. Propanoyl-CoA + Enzyme N6-(dihydrolipoyl)lysine <=> CoA + Enzyme N6-(S-propyldihydrolipoyl)lysine (R10998, EC 2.3.1.168). Catalysed by 2-oxoisovalerate dehydrogenase E2 component (dihydrolipoyl transacylase): BT9727_3903.
* Fumarate <=> L-Aspartate. L-Aspartate <=> Fumarate + Ammonia (R00490, EC 4.3.1.1). Catalysed by aspartate ammonia-lyase: aspA (BT9727_0520), aspA (BT9727_1649), ansB (BT9727_2883).
* L-Glutamate <=> L-Glutamine. L-Glutamine + H2O <=> L-Glutamate + Ammonia (R00256, EC 3.5.1.2, 6.3.5.5). Catalysed by glutaminase: glsA (BT9727_0414), BT9727_2907; carbamoyl-phosphate synthase large subunit: carB; carbamoyl-phosphate synthase small subunit: carA; phosphoribosylformylglycinamidine synthase subunit PurQ / glutaminase: purQ.
* 2-Oxoglutaramate <=> 2-Oxoglutarate. 2-Oxoglutaramate + H2O <=> 2-Oxoglutarate + Ammonia (R00269, EC 3.5.1.3). Catalysed by omega-amidase: BT9727_3776.
* L-Glutamate <=> D-Glutamate (R00260, EC 5.1.1.3). Catalysed by glutamate racemase: racE (BT9727_0755), murI (BT9727_4220).
* 2-Oxoglutarate <=> L-Glutamate. 2 L-Glutamate + NADP+ <=> L-Glutamine + 2-Oxoglutarate + NADPH + H+ (R00114, EC 1.4.1.13). Catalysed by glutamate synthase (NADPH) large chain: gltB.
* L-Glutamate <=> (S)-1-Pyrroline-5-carboxylate. (S)-1-Pyrroline-5-carboxylate + NAD+ + 2 H2O <=> L-Glutamate + NADH + H+ (R00707, EC 1.2.1.88). Catalysed by 1-pyrroline-5-carboxylate dehydrogenase: rocA.
* 2-Oxoglutarate <=> L-Glutamate. L-Glutamate + NAD+ + H2O <=> 2-Oxoglutarate + Ammonia + NADH + H+ (R00243, EC 1.4.1.2). Catalysed by glutamate dehydrogenase: gdhA (BT9727_1373).
* Glyoxylate <=> Glycolate. Glycolate + NADP+ <=> Glyoxylate + NADPH + H+ (R00465, EC 1.1.1.79). Catalysed by glyoxylate/hydroxypyruvate/2-ketogluconate reductase: BT9727_4613.
* (4R)-4-Hydroxy-2-oxoglutarate <=> L-erythro-4-Hydroxyglutamate. L-erythro-4-Hydroxyglutamate + 2-Oxoglutarate <=> (4R)-4-Hydroxy-2-oxoglutarate + L-Glutamate (R05052, EC 2.6.1.1). Catalysed by aspartate aminotransferase: aspB.
* L-erythro-4-Hydroxyglutamate <=> L-1-Pyrroline-3-hydroxy-5-carboxylate. L-1-Pyrroline-3-hydroxy-5-carboxylate + NAD+ + 2 H2O <=> L-erythro-4-Hydroxyglutamate + NADH + H+ (R04444, EC 1.2.1.88). Catalysed by 1-pyrroline-5-carboxylate dehydrogenase: rocA.
* L-erythro-4-Hydroxyglutamate <=> L-1-Pyrroline-3-hydroxy-5-carboxylate. L-1-Pyrroline-3-hydroxy-5-carboxylate + NADP+ + 2 H2O <=> L-erythro-4-Hydroxyglutamate + NADPH + H+ (R04445, EC 1.2.1.88). Catalysed by 1-pyrroline-5-carboxylate dehydrogenase: rocA.
* L-erythro-4-Hydroxyglutamate <=> L-4-Hydroxyglutamate semialdehyde. L-erythro-4-Hydroxyglutamate + NADH + H+ <=> L-4-Hydroxyglutamate semialdehyde + NAD+ + H2O (R05051, EC 1.2.1.88). Catalysed by 1-pyrroline-5-carboxylate dehydrogenase: rocA.
* (4R)-4-Hydroxy-2-oxoglutarate <=> L-erythro-4-Hydroxyglutamate. D-Aspartate + (4R)-4-Hydroxy-2-oxoglutarate <=> Oxaloacetate + L-erythro-4-Hydroxyglutamate (R05053, EC 2.6.1.21). Catalysed by D-alanine transaminase: daaA (BT9727_2039), dat (BT9727_4914).
* Glyoxylate <=> Glycolate. Glycolate + Acceptor <=> Glyoxylate + Reduced acceptor (R00476, EC 1.1.99.14). Catalysed by glycolate dehydrogenase FAD-linked subunit: glcD; glycolate dehydrogenase iron-sulfur subunit: glcF.
* Pyridoxine <=> Pyridoxine phosphate. ATP + Pyridoxine <=> ADP + Pyridoxine phosphate (R01909, EC 2.7.1.35). Catalysed by pyridoxine kinase: thiD (BT9727_5093).
* Glycine <=> L-2-Amino-3-oxobutanoic acid. Acetyl-CoA + Glycine <=> CoA + L-2-Amino-3-oxobutanoic acid (R00371, EC 2.3.1.29). Catalysed by glycine C-acetyltransferase: bioF (BT9727_0530).
* Ammonia <=> Hydroxylamine. Ammonia + NAD+ + H2O <=> Hydroxylamine + NADH + H+ (R00143, EC 1.7.99.1). Catalysed by hydroxylamine reductase: hcp (BT9727_3216).
